# Vitamin B6 metabolism - Flavobacterium psychrophilum V4-24
KEGG pathway fpw00750
Organism: Flavobacterium psychrophilum V4-24 (Prokaryotes > Bacteria > Bacteroidota > Flavobacterium)
Projected from a reference pathway through KEGG orthologs, so not all of it need apply to this organism.
Only part of this genome's gene assignments is listed here.
Class: Metabolism > Metabolism of cofactors and vitamins

Reactions:
* 2-Oxo-3-hydroxy-4-phosphobutanoate <=> O-Phospho-4-hydroxy-L-threonine. O-Phospho-4-hydroxy-L-threonine + 2-Oxoglutarate <=> 2-Oxo-3-hydroxy-4-phosphobutanoate + L-Glutamate (R05085, EC 2.6.1.52). Catalysed by phosphoserine aminotransferase: IA04_03100.
* 3-Amino-2-oxopropyl phosphate => Pyridoxine phosphate. 3-Amino-2-oxopropyl phosphate + 1-Deoxy-D-xylulose 5-phosphate <=> Pyridoxine phosphate + Orthophosphate + 2 H2O (R05838, EC 2.6.99.2). Catalysed by pyridoxine 5-phosphate synthase: IA04_10240.
* Pyridoxine phosphate => Pyridoxal phosphate. Pyridoxine phosphate + Oxygen <=> Hydrogen peroxide + Pyridoxal phosphate (R00278, EC 1.4.3.5). Catalysed by pyridoxamine 5'-phosphate oxidase: IA04_08190.
* Pyridoxine <=> Pyridoxal. Pyridoxine + Oxygen <=> Pyridoxal + Hydrogen peroxide (R01711, EC 1.4.3.5). Catalysed by pyridoxamine 5'-phosphate oxidase: IA04_08190.
* Pyridoxamine phosphate => Pyridoxal phosphate. Pyridoxamine phosphate + H2O + Oxygen <=> Pyridoxal phosphate + Ammonia + Hydrogen peroxide (R00277, EC 1.4.3.5). Catalysed by pyridoxamine 5'-phosphate oxidase: IA04_08190.
* Pyridoxamine <=> Pyridoxal. Pyridoxamine + H2O + Oxygen <=> Pyridoxal + Ammonia + Hydrogen peroxide (R01710, EC 1.4.3.5). Catalysed by pyridoxamine 5'-phosphate oxidase: IA04_08190.
